One subsystem of SRR9274610.asm1 (Gibbons-Lab/2021_microbiome_course_data), a genome-scale metabolic model of an organism or community that the file does not name: 138 reactions and 95 genes.
The model file names no subsystems; reactions are grouped by the subsystem or pathway that their identifiers have in BiGG, VMH, KEGG or MetaCyc, so a group may be only a fragment of its pathway.

1. 2 Phosphoglycolate transport inout via proton symport
   2-Phosphoglycolate [extracellular space] + H+ [extracellular space] <-> 2-Phosphoglycolate [cytosol] + H+ [cytosol]

2. 3  AMP transport inout via proton symport
   3 AMP [extracellular space] + H+ [extracellular space] -> 3 AMP [cytosol] + H+ [cytosol]

3. 3  CMP transport in via proton symport
   3 CMP [extracellular space] + H+ [extracellular space] -> 3 CMP [cytosol] + H+ [cytosol]

4. 3 methylbutanoic acid transport H symport
   3 methylbutanoic acid [cytosol] + H+ [cytosol] <-> 3 methylbutanoic acid [extracellular space] + H+ [extracellular space]

5. 3  UMP transport in via proton symport
   3 UMP [extracellular space] + H+ [extracellular space] -> 3 UMP [cytosol] + H+ [cytosol]

6. Trans-4-Hydroxy-L-proline transport (transport mechanism unknown - evidence from biolog data)
   Trans 4 Hydroxy L proline [extracellular space] <-> Trans 4 Hydroxy L proline [cytosol]

7. 5 Methylthio D ribose transport inout via proton symport
   5-Methylthio-D-ribose [extracellular space] + H+ [extracellular space] -> 5-Methylthio-D-ribose [cytosol] + H+ [cytosol]

8. L-alanine transport via ABC system
   L-Alanine [extracellular space] + ATP [cytosol] + H2O [cytosol] -> ADP [cytosol] + L-Alanine [cytosol] + H+ [cytosol] + Phosphate [cytosol]
   Genes: k141_137_79 or k141_69_56 or k141_97_38 or k141_98_62

9. L-arabinose transport via proton symport
   L-Arabinose [extracellular space] + H+ [extracellular space] -> L-Arabinose [cytosol] + H+ [cytosol]
   Genes: k141_177_60

10. L asparagine reversible transport via proton symport
   L-Asparagine [extracellular space] + H+ [extracellular space] -> L-Asparagine [cytosol] + H+ [cytosol]
   Genes: k141_166_14

11. Arsenite transport via diffusion (extracellular to cytoplasm)
   Arsenite [cytosol] <-> Arsenite [extracellular space]

12. L-aspartate transport via ABC system, EC 3.6.3.21
   L-Aspartate [extracellular space] + ATP [cytosol] + H2O [cytosol] -> ADP [cytosol] + L-Aspartate [cytosol] + H+ [cytosol] + Phosphate [cytosol]
   Genes: k141_137_79 or k141_69_54 or k141_79_11 or k141_97_38 or k141_98_62

13. L aspartate reversible transport via proton symport
   L-Aspartate [extracellular space] + H+ [extracellular space] -> L-Aspartate [cytosol] + H+ [cytosol]
   Genes: k141_166_14

14. Biotin ABC transporter
   ATP [cytosol] + Biotin [extracellular space] + H2O [cytosol] -> ADP [cytosol] + Biotin [cytosol] + H+ [cytosol] + Phosphate [cytosol]
   Genes: k141_106_180

15. Calcium efflux  via ABC system, EC 3.6.3.8
   ATP [cytosol] + Calcium [cytosol] + H2O [cytosol] -> ADP [cytosol] + Calcium [extracellular space] + H+ [cytosol] + Phosphate [cytosol]
   Genes: k141_79_55

16. Cytochrome c peroxidase
   2 Ferrocytochrome c C42H53FeN8O6S2 [cytosol] + Hydrogen peroxide [periplasm] -> 2 Ferricytochrome c C42H52FeN8O6S2 [cytosol] + 2 H2O [periplasm]
   Genes: k141_147_26

17. Cadmium transport out via ABC system, EC 3.6.3.3, 3.6.3.46
   ATP [cytosol] + Cadmium [cytosol] + H2O [cytosol] -> ADP [cytosol] + Cadmium [extracellular space] + H+ [cytosol] + Phosphate [cytosol]
   Genes: k141_79_25

18. Choline transport via ABC system
   ATP [cytosol] + Choline [extracellular space] + H2O [cytosol] -> ADP [cytosol] + Choline [cytosol] + H+ [cytosol] + Phosphate [cytosol]
   Genes: k141_59_22 or (k141_59_22 and k141_95_20)

19. Choline sulfate transport in via ABC system
   ATP [cytosol] + Choline sulfate [extracellular space] + H2O [cytosol] -> ADP [cytosol] + Choline sulfate [cytosol] + H+ [cytosol] + Phosphate [cytosol]
   Genes: k141_59_22

20. MNXR1163
   ATP [cytosol] + Chsterol c [extracellular space] + H2O [cytosol] -> ADP [cytosol] + Chsterol c [cytosol] + H+ [cytosol] + Phosphate [cytosol]
   Genes: k141_69_55

21. COAt
   CoA [extracellular space] <-> CoA [cytosol]

22. L-carnitine transport via ABC system
   ATP [cytosol] + L-Carnitine [extracellular space] + H2O [cytosol] -> ADP [cytosol] + L-Carnitine [cytosol] + H+ [cytosol] + Phosphate [cytosol]
   Genes: k141_59_22

23. Chromate transport out via proton antiport
   Chromate [cytosol] + H+ [extracellular space] -> Chromate [extracellular space] + H+ [cytosol]
   Genes: k141_44_22

24. L-cysteine transport via ABC system, EC 3.6.3.21
   ATP [cytosol] + L-Cysteine [extracellular space] + H2O [cytosol] -> ADP [cytosol] + L-Cysteine [cytosol] + H+ [cytosol] + Phosphate [cytosol]
   Genes: k141_137_79 or k141_97_38 or k141_98_62

25. Major Facilitator(MFS) TCDB:2.A.1.14.6
   Chloride [extracellular space] <-> Chloride [cytosol]
   Genes: k141_163_40

26. D-alanine transport via proton symport
   D-Alanine [extracellular space] + H+ [extracellular space] -> D-Alanine [cytosol] + H+ [cytosol]
   Genes: k141_176_18

27. Dodecanoate transport via proton symport
   Dodecanoate (n-C12:0) [periplasm] + H+ [periplasm] -> Dodecanoate (n-C12:0) [cytosol] + H+ [cytosol]

28. 5-Deoxy-D-ribose transport by diffusion
   5'-deoxyribose [cytosol] -> 5'-deoxyribose [extracellular space]

29. D-serine transport via proton symport
   H+ [extracellular space] + D-Serine [extracellular space] -> H+ [cytosol] + D-Serine [cytosol]
   Genes: k141_176_18

30. 1-deoxy-d-xyluose transport
   1-deoxy-D-xylulose [extracellular space] <-> 1-deoxy-D-xylulose [periplasm]

31. Iron (II) transport via ABC system
   ATP [cytosol] + Fe2+ [extracellular space] + H2O [cytosol] -> ADP [cytosol] + Fe2+ [cytosol] + H+ [cytosol] + Phosphate [cytosol]
   Genes: k141_147_15 or k141_3_7 or k141_88_39 or (k141_132_57 and k141_88_39)

32. Iron (III) transport via ABC system, EC 3.6.3.30
   ATP [cytosol] + Iron (Fe3+) [extracellular space] + H2O [cytosol] -> ADP [cytosol] + Iron (Fe3+) [cytosol] + H+ [cytosol] + Phosphate [cytosol]
   Genes: k141_104_46 or k141_106_165 or k141_132_58 or k141_88_39 or k141_88_40 or (k141_104_46 and k141_88_40) or (k141_158_84 and k141_88_40) or (k141_88_39 and k141_88_40)

33. Iron  III  dicitrate transport via ABC system
   ATP [cytosol] + 2 Citrate [extracellular space] + Iron (Fe3+) [extracellular space] + H2O [cytosol] -> ADP [cytosol] + 2 Citrate [cytosol] + Iron (Fe3+) [cytosol] + H+ [cytosol] + Phosphate [cytosol]
   Genes: k141_106_100 or k141_95_78 or (k141_104_46 and k141_132_57) or (k141_104_46 and k141_88_40) or (k141_132_57 and k141_88_39) or (k141_88_39 and k141_88_40)

34. D-fructose transport in via proton symport (periplasm)
   D-Fructose [periplasm] + H+ [periplasm] -> D-Fructose [cytosol] + H+ [cytosol]
   Genes: k141_125_46

35. D-galactonate transport via proton symport, reversible
   D-Galactonate [extracellular space] + H+ [extracellular space] -> D-Galactonate [cytosol] + H+ [cytosol]
   Genes: k141_51_85

36. Galactarate transport in via proton symport
   D Galactarate [extracellular space] + H+ [extracellular space] -> D Galactarate [cytosol] + H+ [cytosol]

37. Galactitol transport via PEP:Pyr PTS
   Galactitol [extracellular space] + Phosphoenolpyruvate [cytosol] -> Galactitol 1-phosphate [cytosol] + Pyruvate [cytosol]
   Genes: k141_132_103

38. D-galacturonate transport via proton symport, reversible
   D-Galacturonate [extracellular space] + H+ [extracellular space] -> D-Galacturonate [cytosol] + H+ [cytosol]
   Genes: k141_132_106

39. D galactose transport in via proton symport
   D-Galactose [extracellular space] + H+ [extracellular space] -> D-Galactose [cytosol] + H+ [cytosol]
   Genes: k141_177_60 or k141_98_84 or k141_98_94

40. D gluconate transport via proton symport
   D Gluconate [extracellular space] + H+ [extracellular space] -> D Gluconate [cytosol] + H+ [cytosol]

41. D-glucuronate transport via proton symport, reversible
   D-Glucuronate [extracellular space] + H+ [extracellular space] -> D-Glucuronate [cytosol] + H+ [cytosol]
   Genes: k141_132_106

42. L-glutamine transport via ABC system, EC 3.6.3.21
   ATP [cytosol] + L-Glutamine [extracellular space] + H2O [cytosol] -> ADP [cytosol] + L-Glutamine [cytosol] + H+ [cytosol] + Phosphate [cytosol]
   Genes: k141_125_194 or k141_137_79 or k141_15_5 or k141_79_11 or k141_97_38 or k141_98_62

43. Glucan transport via ATP transporter
   ATP [cytosol] + Beta-1,3/1,4-glucan (Barley, n=6, Glc beta1->3,4 Glc) [extracellular space] + H2O [cytosol] -> ADP [cytosol] + Beta-1,3/1,4-glucan (Barley, n=6, Glc beta1->3,4 Glc) [cytosol] + H+ [cytosol] + Phosphate [cytosol]

44. Glucan transport via ATP transporter
   ATP [cytosol] + Beta-1,3/1,4-glucan (Barley, n=4, Glc beta1->3,4 Glc) [extracellular space] + H2O [cytosol] -> ADP [cytosol] + Beta-1,3/1,4-glucan (Barley, n=4, Glc beta1->3,4 Glc) [cytosol] + H+ [cytosol] + Phosphate [cytosol]

45. L-glutamate transport via ABC system, EC 3.6.3.21
   ATP [cytosol] + L-Glutamate [extracellular space] + H2O [cytosol] -> ADP [cytosol] + L-Glutamate [cytosol] + H+ [cytosol] + Phosphate [cytosol]
   Genes: k141_137_79 or k141_69_54 or k141_79_11 or k141_97_20 or k141_97_38 or k141_98_62

46. Na+/glutamate symport
   L-Glutamate [extracellular space] + Sodium [extracellular space] -> L-Glutamate [cytosol] + Sodium [cytosol]
   Genes: k141_140_15

47. Glycine betaine transport via ABC system
   ATP [cytosol] + Glycine betaine [extracellular space] + H2O [cytosol] -> ADP [cytosol] + Glycine betaine [cytosol] + H+ [cytosol] + Phosphate [cytosol]
   Genes: k141_59_22 or (k141_59_22 and k141_59_23) or (k141_59_22 and k141_95_20) or (k141_59_22 and k141_59_23 and k141_59_24)

48. Glycerol-3-phosphate : phosphate antiporter
   Glycerol 3-phosphate [extracellular space] + Phosphate [cytosol] -> Glycerol 3-phosphate [cytosol] + Phosphate [extracellular space]
   Genes: k141_51_85

49. Glycine transport via ABC system
   ATP [cytosol] + Glycine [periplasm] + H2O [cytosol] -> ADP [cytosol] + Glycine [cytosol] + H+ [cytosol] + Phosphate [cytosol]
   Genes: k141_140_55 or k141_79_11

50. Glutathione transport
   ATP [cytosol] + Reduced glutathione [extracellular space] + H2O [cytosol] -> ADP [cytosol] + Reduced glutathione [cytosol] + H+ [cytosol] + Phosphate [cytosol]
   Genes: k141_79_11 or k141_98_62

51. H2s transport (diffusion)
   Hydrogen sulfide [cytosol] <-> Hydrogen sulfide [extracellular space]
   Genes: none (spontaneous)

52. Bicarbonate transport via ABC
   ATP [cytosol] + H2O [cytosol] + Bicarbonate [extracellular space] -> ADP [cytosol] + H+ [cytosol] + Bicarbonate [cytosol] + Phosphate [cytosol]
   Genes: k141_15_19

53. Heme transport via ABC system, EC 3.6.3.41
   ATP [cytosol] + H2O [cytosol] + Protoheme [extracellular space] -> ADP [cytosol] + H+ [cytosol] + Protoheme [cytosol] + Phosphate [cytosol]
   Genes: k141_132_57

54. THIA Transport
   3-[(3aS,4S,5R,7aS)-5-hydroxy-7a-methyl-1-oxo-octahydro-1H-indene-4-carboxylate [extracellular space] <-> 3-[(3aS,4S,5R,7aS)-5-hydroxy-7a-methyl-1-oxo-octahydro-1H-indene-4-carboxylate [cytosol]

55. L-histidine transport via ABC system, EC 3.6.3.21
   ATP [cytosol] + H2O [cytosol] + L-Histidine [extracellular space] -> ADP [cytosol] + H+ [cytosol] + L-Histidine [cytosol] + Phosphate [cytosol]
   Genes: k141_137_79 or k141_69_54 or k141_97_38 or k141_98_62

56. Hydroxymethl pyrimidine phosphate ABC transport
   4-Amino-5-hydroxymethyl-2-methylpyrimidine [extracellular space] + ATP [cytosol] + H2O [cytosol] -> 4-Amino-5-hydroxymethyl-2-methylpyrimidine [cytosol] + ADP [cytosol] + H+ [cytosol] + Phosphate [cytosol]
   Genes: k141_120_7

57. Na+/succinate symporter
   Sodium [extracellular space] + Succinate [extracellular space] -> Sodium [cytosol] + Succinate [cytosol]
   Genes: k141_106_65

58. Ydroxyphenylacetate transport in via proton symporter
   4-Hydroxyphenylacetate [extracellular space] + H+ [extracellular space] -> 4-Hydroxyphenylacetate [cytosol] + H+ [cytosol]

59. L-isoleucine transport via ABC system
   ATP [cytosol] + H2O [cytosol] + L-Isoleucine [extracellular space] -> ADP [cytosol] + H+ [cytosol] + L-Isoleucine [cytosol] + Phosphate [cytosol]
   Genes: k141_137_79 or k141_69_56 or k141_97_38 or k141_98_62

60. Inositol transport in via ABC transport
   ATP [cytosol] + H2O [cytosol] + Myo-Inositol [extracellular space] -> ADP [cytosol] + H+ [cytosol] + Myo-Inositol [cytosol] + Phosphate [cytosol]
   Genes: k141_48_92

61. Inositol transport in via proton symport
   H+ [extracellular space] + Myo-Inositol [extracellular space] -> H+ [cytosol] + Myo-Inositol [cytosol]
   Genes: k141_155_1 or k141_177_60 or k141_98_94

62. Cysteate transport via ABC system
   L-Cysteate [extracellular space] + ATP [cytosol] + H2O [cytosol] -> L-Cysteate [cytosol] + ADP [cytosol] + H+ [cytosol] + Phosphate [cytosol]
   Genes: k141_71_201

63. L-leucine transport via ABC system
   ATP [cytosol] + H2O [cytosol] + L-Leucine [extracellular space] -> ADP [cytosol] + H+ [cytosol] + L-Leucine [cytosol] + Phosphate [cytosol]
   Genes: k141_137_79 or k141_69_56 or k141_97_38 or k141_98_62

64. Lipoate transport via proton symport
   H+ [extracellular space] + Lipoate [extracellular space] -> H+ [cytosol] + Lipoate [cytosol]
   Genes: k141_137_65

65. Laminoribiose transport via ABC-transporter
   ATP [cytosol] + H2O [cytosol] + Laminaribiose [extracellular space] -> ADP [cytosol] + H+ [cytosol] + Laminaribiose [cytosol] + Phosphate [cytosol]

66. D-Malate transport (transport mechanism unknown - evidence from biolog data)
   D-Malate [extracellular space] <-> D-Malate [cytosol]

67. L malate reversible transport via proton symport
   H+ [extracellular space] + L-Malate [extracellular space] -> H+ [cytosol] + L-Malate [cytosol]
   Genes: k141_166_14

68. Namalate symporter
   L-Malate [extracellular space] + Sodium [extracellular space] -> L-Malate [cytosol] + Sodium [cytosol]
   Genes: k141_106_65

69. Mannotetraose transport via ABC transporter
   ATP [cytosol] + H2O [cytosol] + Mannotetraose [extracellular space] -> ADP [cytosol] + H+ [cytosol] + Mannotetraose [cytosol] + Phosphate [cytosol]

70. L methionine R oxide transport via ABC system
   ATP [cytosol] + H2O [cytosol] + L methionine R oxide [extracellular space] -> ADP [cytosol] + H+ [cytosol] + L methionine R oxide [cytosol] + Phosphate [cytosol]
   Genes: k141_104_206 or k141_59_22

71. L methionine S oxide transport via ABC system
   ATP [cytosol] + H2O [cytosol] + L Methionine S oxide [extracellular space] -> ADP [cytosol] + H+ [cytosol] + L Methionine S oxide [cytosol] + Phosphate [cytosol]
   Genes: k141_104_206 or k141_59_22

72. L-methionine transport via ABC system
   ATP [cytosol] + H2O [cytosol] + L-Methionine [extracellular space] -> ADP [cytosol] + H+ [cytosol] + L-Methionine [cytosol] + Phosphate [cytosol]
   Genes: k141_104_206 or k141_137_79 or k141_152_8 or k141_59_22 or k141_95_20 or k141_97_38 or k141_98_62

73. Na+/fumarate symporter
   Fumarate [extracellular space] + Sodium [extracellular space] -> Fumarate [cytosol] + Sodium [cytosol]
   Genes: k141_106_65

74. Methanesulfonate transport via ABC system
   ATP [cytosol] + H2O [cytosol] + Methanesulfonate [extracellular space] -> ADP [cytosol] + H+ [cytosol] + Methanesulfonate [cytosol] + Phosphate [cytosol]
   Genes: k141_71_201

75. NADH: quinone oxidoreductas, NQR-type
   4 H+ [cytosol] + Sodium [cytosol] + NADH [cytosol] + Ubiquinone-8 [cytosol] -> 3 H+ [periplasm] + Sodium [periplasm] + NAD+ [cytosol] + Ubiquinol-8 [cytosol]
   Genes: k141_71_165 and k141_71_166 and k141_71_168 and k141_71_170

76. Potassium/sodium symport system (periplasm)
   Potassium [periplasm] + Sodium [periplasm] -> Potassium [cytosol] + Sodium [cytosol]
   Genes: k141_42_109

77. Potassium transport via uniport (facilitated diffusion)
   Potassium [extracellular space] <-> Potassium [cytosol]
   Genes: k141_176_28

78. NAKtr
   Potassium [cytosol] + Sodium [extracellular space] -> Potassium [extracellular space] + Sodium [cytosol]
   Genes: k141_42_32

79. Potassium ABC transporter, EC 3.6.3.10, 3.6.3.12
   ATP [cytosol] + H2O [cytosol] + Potassium [extracellular space] -> ADP [cytosol] + H+ [cytosol] + Potassium [cytosol] + Phosphate [cytosol]
   Genes: k141_14_1 or k141_14_2 or k141_155_21 or (k141_14_1 and k141_14_2) or (k141_14_1 and k141_14_2 and k141_14_3)

80. Sodium proton antiporter (H:NA is 2)
   2 H+ [extracellular space] + Sodium [cytosol] -> 2 H+ [cytosol] + Sodium [extracellular space]
   Genes: k141_132_152 or k141_43_24 or (k141_43_24 and k141_51_134)

81. Ammonia ireversible transport (periplasm)
   H+ [periplasm] + Ammonium [periplasm] -> H+ [cytosol] + Ammonium [cytosol]
   Genes: k141_106_57

82. OXAt_1
   Oxalate [extracellular space] <-> Oxalate [cytosol]

83. PIMEtr
   Pimelate [extracellular space] -> Pimelate [cytosol]

84. Phosphate transport via ABC system, EC 3.6.3.27
   ATP [cytosol] + H2O [cytosol] + Phosphate [extracellular space] -> ADP [cytosol] + H+ [cytosol] + 2 Phosphate [cytosol]
   Genes: k141_162_29 or k141_162_30 or k141_162_31 or k141_162_32 or k141_42_78 or (k141_162_30 and k141_162_32) or (k141_162_31 and k141_162_32) or (k141_162_29 and k141_162_30 and k141_162_32) or (k141_162_29 and k141_162_31 and k141_162_32) or (k141_162_30 and k141_162_31 and k141_162_32) or (k141_162_29 and k141_162_30 and k141_162_31 and k141_162_32)

85. Phosphate transport in/out via three Na+ symporter
   3 Sodium [extracellular space] + Phosphate [extracellular space] -> 3 Sodium [cytosol] + Phosphate [cytosol]
   Genes: k141_79_42

86. Inorganic diphosphatase (sodium translocation)
   H2O [cytosol] + Sodium [cytosol] + Diphosphate [cytosol] -> H+ [cytosol] + Sodium [extracellular space] + 2 Phosphate [cytosol]
   Genes: k141_104_211

87. Diphosphate transport in via ABC system
   ATP [cytosol] + H2O [cytosol] + Diphosphate [extracellular space] -> ADP [cytosol] + H+ [cytosol] + Phosphate [cytosol] + Diphosphate [cytosol]
   Genes: k141_162_29 and k141_162_30 and k141_162_32

88. Diphosphate transporter,
   H+ [extracellular space] + Diphosphate [extracellular space] -> H+ [cytosol] + Diphosphate [cytosol]
   Genes: k141_42_78

89. L-proline transport via ABC system
   ATP [cytosol] + H2O [cytosol] + L-Proline [extracellular space] -> ADP [cytosol] + H+ [cytosol] + Phosphate [cytosol] + L-Proline [cytosol]
   Genes: k141_135_1 or k141_137_79 or k141_97_38 or k141_98_62 or (k141_59_22 and k141_59_23) or (k141_59_22 and k141_59_23 and k141_59_24)

90. Putrescine transport via ABC system, EC 3.6.3.31
   ATP [cytosol] + H2O [cytosol] + Putrescine [extracellular space] -> ADP [cytosol] + H+ [cytosol] + Phosphate [cytosol] + Putrescine [cytosol]
   Genes: k141_106_165 or k141_135_1 or (k141_106_163 and k141_106_165) or (k141_106_164 and k141_106_165) or (k141_106_162 and k141_106_163 and k141_106_165) or (k141_106_162 and k141_106_163 and k141_106_164 and k141_106_165)

91. Agmatine/putrescine antiporter (periplasm)
   Agmatine [periplasm] + Putrescine [cytosol] <-> Agmatine [cytosol] + Putrescine [periplasm]

92. Raffinose transport in via proton symport
   H+ [extracellular space] + Raffinose [extracellular space] -> H+ [cytosol] + Raffinose [cytosol]

93. Riboflavin transport in via proton symport
   H+ [extracellular space] + Riboflavin C17H20N4O6 [extracellular space] -> H+ [cytosol] + Riboflavin C17H20N4O6 [cytosol]
   Genes: k141_106_180

94. SALCt
   Salicylate [extracellular space] <-> Salicylate [cytosol]

95. L-serine transport via ABC system (periplasm)
   ATP [cytosol] + H2O [cytosol] + L-Serine [periplasm] -> ADP [cytosol] + H+ [cytosol] + Phosphate [cytosol] + L-Serine [cytosol]
   Genes: k141_140_55

96. Siderophore Mediated Iron Acquisition: Staphyloferrin A transport via ABC
   ATP [cytosol] + H2O [cytosol] + Iron bound extracellular staphyloferrin B [extracellular space] -> ADP [cytosol] + Fe2+ [cytosol] + H+ [cytosol] + Phosphate [cytosol] + Staphyloferrin B [cytosol]
   Genes: k141_88_39

97. STFRNBt
   Staphyloferrin B [cytosol] -> Staphyloferrin B [extracellular space]

98. Siderophore Mediated Iron Acquisition: Staphyloferrin B transport via ABC
   ATP [cytosol] + H2O [cytosol] + Iron bound extracellular staphyloferrin A [extracellular space] -> ADP [cytosol] + Fe2+ [cytosol] + H+ [cytosol] + Phosphate [cytosol] + Staphyloferrin A [cytosol]
   Genes: k141_132_57 and k141_88_39

99. Siderophore Mediated Iron Acquisition: Staphyloferrin A export
   ATP [cytosol] + H2O [cytosol] + Staphyloferrin A [cytosol] -> ADP [cytosol] + H+ [cytosol] + Phosphate [cytosol] + Staphyloferrin A [extracellular space]
   Genes: k141_88_39

100. Sulfate transport in via proton symport
   H+ [extracellular space] + Sulfate [extracellular space] -> H+ [cytosol] + Sulfate [cytosol]
   Genes: k141_23_45

101. Spermidine transport via ABC system, EC 3.6.3.31
   ATP [cytosol] + H2O [cytosol] + Spermidine [extracellular space] -> ADP [cytosol] + H+ [cytosol] + Phosphate [cytosol] + Spermidine [cytosol]
   Genes: k141_106_163 or k141_106_165 or (k141_106_163 and k141_106_165) or (k141_106_164 and k141_106_165) or (k141_106_162 and k141_106_163 and k141_106_165) or (k141_106_162 and k141_106_163 and k141_106_164 and k141_106_165)

102. Sulfate transport via ABC system, EC 3.6.3.25
   ATP [cytosol] + H2O [cytosol] + Sulfate [extracellular space] -> ADP [cytosol] + H+ [cytosol] + Phosphate [cytosol] + Sulfate [cytosol]
   Genes: k141_23_45 or k141_69_54

103. Sulfur diffusion
   Sulfur [extracellular space] <-> Sulfur [cytosol]
   Genes: none (spontaneous)

104. D-tartrate transport (transport mechanism unknown - evidence from biolog data)
   D-tartrate [extracellular space] <-> D-tartrate [cytosol]

105. Taurine transport via ABC system, EC 3.6.3.36
   ATP [cytosol] + H2O [cytosol] + Taurine [extracellular space] -> ADP [cytosol] + H+ [cytosol] + Phosphate [cytosol] + Taurine [cytosol]
   Genes: k141_46_38 or k141_71_201

106. Thiamine transport via ABC system
   ATP [cytosol] + H2O [cytosol] + Thiamin [extracellular space] -> ADP [cytosol] + H+ [cytosol] + Phosphate [cytosol] + Thiamin [cytosol]
   Genes: k141_120_7

107. Urate permease
   H+ [extracellular space] + Urate [extracellular space] -> H+ [cytosol] + Urate [cytosol]
   Genes: k141_125_202 or k141_176_15

108. Uracil transport in via proton symport
   H+ [extracellular space] + Uracil [extracellular space] -> H+ [cytosol] + Uracil [cytosol]
   Genes: k141_125_202 or k141_176_15

109. L-valine transport via ABC system
   ATP [cytosol] + H2O [cytosol] + L-Valine [extracellular space] -> ADP [cytosol] + H+ [cytosol] + Phosphate [cytosol] + L-Valine [cytosol]
   Genes: k141_137_79 or k141_69_56 or k141_97_38 or k141_98_62

110. Xanthine transport in via proton symport
   H+ [extracellular space] + Xanthine [extracellular space] -> H+ [cytosol] + Xanthine [cytosol]
   Genes: k141_125_202 or k141_176_15

111. Xylotriose ABC transport
   ATP [cytosol] + H2O [cytosol] + Xylotriose [extracellular space] -> ADP [cytosol] + H+ [cytosol] + Phosphate [cytosol] + Xylotriose [cytosol]
   Genes: k141_15_19

112. Oligo-xylan ABC transport
   ATP [cytosol] + H2O [cytosol] + Xylan (4 backbone units, 1 glcur side chain) [extracellular space] -> ADP [cytosol] + H+ [cytosol] + Phosphate [cytosol] + Xylan (4 backbone units, 1 glcur side chain) [cytosol]
   Genes: k141_15_19

113. Xylobiose ABC transport
   ATP [cytosol] + H2O [cytosol] + Xylobiose [extracellular space] -> ADP [cytosol] + H+ [cytosol] + Phosphate [cytosol] + Xylobiose [cytosol]
   Genes: k141_15_19

114. D-xylose transport via ABC system
   ATP [cytosol] + H2O [cytosol] + D-Xylose [extracellular space] -> ADP [cytosol] + H+ [cytosol] + Phosphate [cytosol] + D-Xylose [cytosol]
   Genes: k141_106_39 or k141_15_19

115. D-xylose transport in via proton symport
   H+ [extracellular space] + D-Xylose [extracellular space] -> H+ [cytosol] + D-Xylose [cytosol]
   Genes: k141_177_60 or k141_98_94

116. Zinc transport via ABC system, EC 3.6.3.5
   ATP [cytosol] + H2O [cytosol] + Zinc [extracellular space] -> ADP [cytosol] + H+ [cytosol] + Phosphate [cytosol] + Zinc [cytosol]
   Genes: k141_104_46 or k141_177_138 or k141_79_25 or k141_98_73 or (k141_104_46 and k141_13_75)

117. Facilitated diffusion
   Folate [extracellular space] -> Folate [cytosol]
   Genes: k141_106_180

118. Acetoin transport via ABC system
   R Acetoin [extracellular space] + ATP [cytosol] + H2O [cytosol] -> R Acetoin [cytosol] + ADP [cytosol] + H+ [cytosol] + Phosphate [cytosol]
   Genes: k141_152_8 or (k141_106_180 and k141_125_194)

119. Acetoin efflux  via ABC system
   R Acetoin [cytosol] + ATP [cytosol] + H2O [cytosol] -> R Acetoin [extracellular space] + ADP [cytosol] + H+ [cytosol] + Phosphate [cytosol]
   Genes: k141_106_180 and k141_125_194

120. Cobalt (Co+2) transport via diffusion (extracellular to cytoplasm)
   Co2+ [cytosol] <-> Co2+ [extracellular space]
   Genes: k141_104_215 or k141_45_2

121. Cobalt transport via ABC system
   ATP [cytosol] + Co2+ [extracellular space] + H2O [cytosol] -> ADP [cytosol] + Co2+ [cytosol] + H+ [cytosol] + Phosphate [cytosol]
   Genes: k141_137_79 or k141_177_138 or k141_68_15 or k141_71_201

122. Copper transport via ABC system, EC 3.6.3.4
   ATP [cytosol] + Copper [extracellular space] + H2O [cytosol] -> ADP [cytosol] + Copper [cytosol] + H+ [cytosol] + Phosphate [cytosol]
   Genes: k141_71_147

123. Copper export via ATPase, EC 3.6.3.4
   ATP [cytosol] + Copper [cytosol] + H2O [cytosol] -> ADP [cytosol] + Copper [extracellular space] + H+ [cytosol] + Phosphate [cytosol]
   Genes: k141_71_147

124. LACLt2
   L-Lactate [extracellular space] <-> L-Lactate [cytosol]
   Genes: k141_95_114

125. Malate HNa lactate antiporter
   2 H+ [extracellular space] + L-Lactate [cytosol] + L-Malate [extracellular space] + Sodium [cytosol] -> 2 H+ [cytosol] + L-Lactate [extracellular space] + L-Malate [cytosol] + Sodium [extracellular space]
   Genes: k141_51_134

126. D-methionine transport via ABC system
   ATP [cytosol] + H2O [cytosol] + D-Methionine [extracellular space] -> ADP [cytosol] + H+ [cytosol] + D-Methionine [cytosol] + Phosphate [cytosol]
   Genes: k141_104_206 or k141_152_8 or k141_59_22 or k141_95_20 or (k141_59_23 and k141_98_62)

127. Methionine antiporter
   H+ [extracellular space] + D-Methionine [cytosol] -> H+ [cytosol] + D-Methionine [extracellular space]
   Genes: k141_106_141

128. Magnesium transport via ABC system, EC 3.6.3.2
   ATP [cytosol] + H2O [cytosol] + Magnesium [extracellular space] -> ADP [cytosol] + H+ [cytosol] + Magnesium [cytosol] + Phosphate [cytosol]
   Genes: k141_104_215 or k141_48_53

129. Magnesium transport in/out via permease (no H+)
   Magnesium [cytosol] <-> Magnesium [extracellular space]
   Genes: k141_104_215 or k141_176_26 or k141_32_41 or k141_45_2

130. Manganese transport via ABC system, EC 3.6.3.35
   ATP [cytosol] + H2O [cytosol] + Manganese [extracellular space] -> ADP [cytosol] + H+ [cytosol] + Manganese [cytosol] + Phosphate [cytosol]
   Genes: k141_104_46 or k141_120_7 or (k141_104_46 and k141_13_75)

131. Mn2t
   2 H+ [extracellular space] + Manganese [cytosol] -> 2 H+ [cytosol] + Manganese [extracellular space]
   Genes: k141_125_347

132. Manganese transport in via proton symport
   H+ [extracellular space] + Manganese [extracellular space] -> H+ [cytosol] + Manganese [cytosol]
   Genes: k141_125_347

133. Molybdate transport via ABC system, EC 3.6.3.29
   ATP [cytosol] + H2O [cytosol] + Molybdate [extracellular space] -> ADP [cytosol] + H+ [cytosol] + Molybdate [cytosol] + Phosphate [cytosol]
   Genes: k141_3_7

134. T06232b, EC 3.6.3.29
   ATP [cytosol] + H2O [cytosol] + Molybdate [cytosol] -> ADP [cytosol] + H+ [cytosol] + Molybdate [extracellular space] + Phosphate [cytosol]
   Genes: k141_3_7

135. Nickel transport via ABC system, EC 3.6.3.24
   ATP [cytosol] + H2O [cytosol] + Nickel [extracellular space] -> ADP [cytosol] + H+ [cytosol] + Nickel [cytosol] + Phosphate [cytosol]
   Genes: k141_79_11

136. Nickel transport in/out via permease(noH+)
   Nickel [cytosol] <-> Nickel [extracellular space]
   Genes: k141_45_2

137. D-ribose transport via ABC system, EC 3.6.3.17
   ATP [cytosol] + H2O [cytosol] + D-Ribose [extracellular space] -> ADP [cytosol] + H+ [cytosol] + Phosphate [cytosol] + D-Ribose [cytosol]
   Genes: k141_104_206 or k141_106_39

138. D ribose transport out via ABC system
   ATP [cytosol] + H2O [cytosol] + D-Ribose [cytosol] -> ADP [cytosol] + H+ [cytosol] + Phosphate [cytosol] + D-Ribose [extracellular space]
   Genes: k141_104_206

Genes: k141_152_8, k141_106_180, k141_125_194, k141_137_79, k141_69_56, k141_97_38, k141_98_62, k141_177_60, k141_166_14, k141_69_54, k141_79_11, k141_79_55, k141_147_26, k141_79_25, k141_59_22, k141_95_20, k141_69_55, k141_104_215, k141_45_2, k141_177_138, k141_68_15, k141_71_201, k141_44_22, k141_163_40, k141_71_147, k141_176_18, k141_147_15, k141_3_7, k141_88_39, k141_132_57, k141_104_46, k141_106_165, k141_132_58, k141_88_40, k141_158_84, k141_106_100, k141_95_78, k141_125_46, k141_51_85, k141_132_103, k141_132_106, k141_98_84, k141_98_94, k141_15_5, k141_97_20, k141_140_15, k141_59_23, k141_59_24, k141_140_55, k141_15_19, k141_120_7, k141_106_65, k141_48_92, k141_155_1, k141_14_1, k141_14_2, k141_155_21, k141_14_3, k141_176_28, k141_95_114, k141_137_65, k141_51_134, k141_104_206, k141_106_141, k141_48_53, k141_176_26, k141_32_41, k141_13_75, k141_125_347, k141_71_165, k141_71_166, k141_71_168, k141_71_170, k141_42_109, k141_42_32, k141_132_152, k141_43_24, k141_106_57, k141_162_29, k141_162_30, k141_162_31, k141_162_32, k141_42_78, k141_79_42, k141_104_211, k141_135_1, k141_106_163, k141_106_164, k141_106_162, k141_106_39, k141_23_45, k141_46_38, k141_125_202, k141_176_15, k141_98_73

Subsystem: Transport